One subsystem of AGORA2 Streptococcus pneumoniae SP6 BS73, a genome-scale metabolic model of Streptococcus pneumoniae SP6 BS73, version 2.01: 7 reactions and 7 genes.

- D-Fructose 1-phosphate ⇌ Dihydroxyacetone phosphate + D-Glyceraldehyde in the cytosol. D-Fructose 1-Phosphate D-Glyceraldehyde-3-Phosphate-Lyase (EC 4.1.2.13), encoded by CGSSP6BS73_RS18725. Rhea 30854; KEGG R02568; MetaNetX MNXR99460.
- L-Fuculose 1-phosphate ⇌ Dihydroxyacetone phosphate + (S)-lactaldehyde in the cytosol. L-fuculose 1-phosphate aldolase (EC 4.1.2.17), encoded by CGSSP6BS73_RS18050. MetaNetX MNXR82812.
- L-fucose ⇌ L-fuculose in the cytosol. L-fucose isomerase (EC 5.3.1.25), encoded by CGSSP6BS73_RS18010. MetaNetX MNXR2192.
- ATP + L-fuculose → ADP + L-Fuculose 1-phosphate + H+ in the cytosol. L-fuculokinase (EC 2.7.1.51), encoded by CGSSP6BS73_RS18055. MetaNetX MNXR2193.
- ATP + D-Fructose → ADP + D-Fructose 6-phosphate + H+ in the cytosol. Hexokinase (D-Fructose:ATP) (EC 2.7.1.1, 2.7.1.4), encoded by CGSSP6BS73_RS20360. KEGG R00867; MetaNetX MNXR100614.
- D-Mannose 6-phosphate ⇌ D-Fructose 6-phosphate in the cytosol. Mannose-6-Phosphate Isomerase (EC 5.3.1.8), encoded by CGSSP6BS73_RS22040. KEGG R01819; MetaNetX MNXR101382.
- H2O + mannotriose (beta-1,4) ⇌ D-Galactose + Melibiose in the cytosol. Alpha-galactosidase (EC 3.2.1.22), encoded by CGSSP6BS73_RS24325. MetaNetX MNXR79744.

Genes: CGSSP6BS73_RS18725, CGSSP6BS73_RS18010, CGSSP6BS73_RS18055, CGSSP6BS73_RS18050, CGSSP6BS73_RS20360, CGSSP6BS73_RS22040, CGSSP6BS73_RS24325

Subsystem: Fructose and mannose metabolism